Aminobenzoate degradation in Methylobacterium mesophilicum SR1.6/6
Subsystem of AGORA 1.03 Methylobacterium mesophilicum SR1.6/6, a genome-scale metabolic model of Methylobacterium mesophilicum SR1.6/6. It holds 5 reactions and 4 genes.

- 4-Hydroxy-benzyl alcohol + NAD+ <=> 4-Hydroxybenzaldehyde (iJN746) + H+ + NADH in the cytosol. 4-hydroxy-benzyl-alcohol dehydrogenase, encoded by unknown gene.
- 4-Hydroxybenzaldehyde (iJN746) + H2O + NAD+ => 4-hydroxybenzoate + 2 H+ + NADH in the cytosol. 4-hydroxybenzaldehyde:NAD+ oxidoreductase, encoded by unknown gene.
- 4-hydroxybenzoate + H+ <=> CO2 + Phenol in the cytosol. 4 hydroxybenzoate carboxy lyase phenol forming, encoded by g.32388.CDS.689 or g.32388.CDS.3266.
- 4-nitrophenyl phosphate(2-) + H2O => H+ + phosphate + 4-Hydroxynitrobenzene, p-Nitrophenol in the cytosol. 4-Nitrophenyl phosphate phosphohydrolase, encoded by g.32388.CDS.5781.
- Benzamide + H2O => benzoate + Ammonium in the cytosol. Acylamide aminohydrolase, encoded by g.32388.CDS.4091.

Genes: g.32388.CDS.689, g.32388.CDS.3266, g.32388.CDS.5781, g.32388.CDS.4091